One subsystem of output_pathwaytools_CFT073 (PaulineGHG/aucomana), a genome-scale metabolic model of an organism or community that the file does not name: 8 reactions and 9 genes.

- 2 D-alanine + ATP → H+ + D-alanyl-D-alanine + phosphate + ADP in the cytosol. D-alanine--D-alanine ligase B, encoded by (c0110) or (c0487).
- UDP-N-acetyl-α-D-muramoyl-L-alanyl-γ-D-glutamyl-meso-2,6-diaminopimelate + ATP + D-alanyl-D-alanine → H+ + UDP-N-acetyl-α-D-muramoyl-L-alanyl-γ-D-glutamyl-meso-2,6-diaminopimeloyl-D-alanyl-D-alanine + phosphate + ADP in the cytosol. UDP-N-acetylmuramoyl-L-alanyl-D-glutamyl-meso-2,6-diaminopimelate ligase, encoded by c0104.
- L-glutamate ⇌ D-glutamate in the cytosol. Glutamate racemase, encoded by c4930.
- UDP-N-acetyl-α-D-muramoyl-L-alanine + ATP + D-glutamate → UDP-N-acetyl-α-D-muramoyl-L-alanyl-D-glutamate + phosphate + ADP + H+ in the cytosol. UDP-N-acetylmuramoylalanine--D-glutamate ligase, encoded by c0106.
- UDP-N-acetyl-α-D-muramoyl-L-alanyl-D-glutamate + ATP + meso-diaminopimelate → UDP-N-acetyl-α-D-muramoyl-L-alanyl-γ-D-glutamyl-meso-2,6-diaminopimelate + phosphate + ADP + H+ in the cytosol. UDP-N-acetylmuramoylalanyl-D-glutamate--2, 6-diaminopimelate ligase, encoded by c0103.
- UDP-N-acetyl-α-D-glucosamine + phosphoenolpyruvate → UDP-N-acetyl-α-D-glucosamine-enolpyruvate + phosphate in the cytosol. UDP-N-acetylglucosamine 1-carboxyvinyltransferase, encoded by c3947.
- H+ + NADPH + UDP-N-acetyl-α-D-glucosamine-enolpyruvate → NADP+ + UDP-N-acetyl-α-D-muramate in the cytosol. UDP-N-acetylenolpyruvoylglucosamine reductase, encoded by c4931.
- L-alanine + ATP + UDP-N-acetyl-α-D-muramate → H+ + UDP-N-acetyl-α-D-muramoyl-L-alanine + phosphate + ADP in the cytosol. UDP-N-acetylmuramate--alanine ligase, encoded by c0109.

Subsystem: UDP-N-acetylmuramoyl-pentapeptide biosynthesis I (meso-diaminopimelate containing)